Lactobacillus paracasei strain DmW_181 (Tjmoutinho/Lactobacillus): Transport (part 2 of 2)
Organism: Lacticaseibacillus paracasei
113 reactions and 131 genes.
The model file names no subsystems; reactions are grouped by the subsystem or pathway that their identifiers have in BiGG, VMH, KEGG or MetaCyc, so a group may be only a fragment of its pathway.

reaction | equation | compartment | EC | gene rule | PMID
monosaccharide-transporting ATPase | H2O [cytosol] + ATP [cytosol] + Thyminose [extracellular] -> ADP [cytosol] + Phosphate [cytosol] + H+ [cytosol] + Thyminose [cytosol] | several | 3.6.3.17 | 1597__SBML_DOTpSBML_DOT__peg_._2307 and 1597__SBML_DOTpSBML_DOT__peg_._2308 and 1597__SBML_DOTpSBML_DOT__peg_._2309 | -
Maltose-ABC transport | H2O [cytosol] + ATP [cytosol] + Maltose [extracellular] -> ADP [cytosol] + Phosphate [cytosol] + H+ [cytosol] + Maltose [cytosol] | several | 3.6.3.18, 3.6.3.19, 3.A.1.1.- | 1597__SBML_DOTpSBML_DOT__peg_._2805 | -
Isethionate transport via ABC system | H2O [cytosol] + ATP [cytosol] + Isethionate [extracellular] -> ADP [cytosol] + Phosphate [cytosol] + H+ [cytosol] + Isethionate [cytosol] | several | - | 1597__SBML_DOTpSBML_DOT__peg_._107 | -
butanesulfonate transport via ABC system | H2O [cytosol] + ATP [cytosol] + butanesulfonate [extracellular] -> ADP [cytosol] + Phosphate [cytosol] + H+ [cytosol] + butanesulfonate [cytosol] | several | - | 1597__SBML_DOTpSBML_DOT__peg_._107 | -
L-lysine reversible transport via proton symport | L-Lysine [extracellular] + H+ [extracellular] <-> L-Lysine [cytosol] + H+ [cytosol] | several | - | 1597__SBML_DOTpSBML_DOT__peg_._3547 or 1597__SBML_DOTpSBML_DOT__peg_._374 | -
Glycine betaine transport via ABC system | H2O [cytosol] + ATP [cytosol] + BET [extracellular] -> ADP [cytosol] + Phosphate [cytosol] + H+ [cytosol] + BET [cytosol] | several | 3.A.1.12.- | ((1597__SBML_DOTpSBML_DOT__peg_._15 or 1597__SBML_DOTpSBML_DOT__peg_._162 or 1597__SBML_DOTpSBML_DOT__peg_._2290 or 1597__SBML_DOTpSBML_DOT__peg_._298 or 1597__SBML_DOTpSBML_DOT__peg_._3391 or 1597__SBML_DOTpSBML_DOT__peg_._749) and (1597__SBML_DOTpSBML_DOT__peg_._2291 or 1597__SBML_DOTpSBML_DOT__peg_._2859 or 1597__SBML_DOTpSBML_DOT__peg_._3129 or 1597__SBML_DOTpSBML_DOT__peg_._3397 or 1597__SBML_DOTpSBML_DOT__peg_._3398 or 1597__SBML_DOTpSBML_DOT__peg_._750) and (1597__SBML_DOTpSBML_DOT__peg_._2292 or 1597__SBML_DOTpSBML_DOT__peg_._2859 or 1597__SBML_DOTpSBML_DOT__peg_._3129 or 1597__SBML_DOTpSBML_DOT__peg_._3397 or 1597__SBML_DOTpSBML_DOT__peg_._3398 or 1597__SBML_DOTpSBML_DOT__peg_._750)) or (1597__SBML_DOTpSBML_DOT__peg_._15 or 1597__SBML_DOTpSBML_DOT__peg_._162 or 1597__SBML_DOTpSBML_DOT__peg_._2290 or 1597__SBML_DOTpSBML_DOT__peg_._298 or 1597__SBML_DOTpSBML_DOT__peg_._3391 or 1597__SBML_DOTpSBML_DOT__peg_._749) | -
Gly-Try ABC transporters | H2O [cytosol] + ATP [cytosol] + Gly-Tyr [extracellular] -> ADP [cytosol] + Phosphate [cytosol] + H+ [cytosol] + Gly-Tyr [cytosol] | several | 3.A.1.5.- | (1597__SBML_DOTpSBML_DOT__peg_._1251 or 1597__SBML_DOTpSBML_DOT__peg_._3497 or 1597__SBML_DOTpSBML_DOT__peg_._699) or (1597__SBML_DOTpSBML_DOT__peg_._1249 or 1597__SBML_DOTpSBML_DOT__peg_._3494 or 1597__SBML_DOTpSBML_DOT__peg_._697) or (1597__SBML_DOTpSBML_DOT__peg_._1252 or 1597__SBML_DOTpSBML_DOT__peg_._3496 or 1597__SBML_DOTpSBML_DOT__peg_._698) or (1597__SBML_DOTpSBML_DOT__peg_._1248 or 1597__SBML_DOTpSBML_DOT__peg_._2152 or 1597__SBML_DOTpSBML_DOT__peg_._2330 or 1597__SBML_DOTpSBML_DOT__peg_._3263 or 1597__SBML_DOTpSBML_DOT__peg_._3347 or 1597__SBML_DOTpSBML_DOT__peg_._695) | -
ATP phosphohydrolase (ferric-ion-transporting) | H2O [cytosol] + ATP [cytosol] + fe3 [extracellular] -> ADP [cytosol] + Phosphate [cytosol] + H+ [cytosol] + fe3 [cytosol] | several | 3.6.3.30, 7.2.2.e | - | -
Proton sodium antiport | H+ [cytosol] + Na+ [extracellular] <-> H+ [extracellular] + Na+ [cytosol] | several | - | 1597__SBML_DOTpSBML_DOT__peg_._1832 or (1597__SBML_DOTpSBML_DOT__peg_._315 or 1597__SBML_DOTpSBML_DOT__peg_._316) or (1597__SBML_DOTpSBML_DOT__peg_._315 or 1597__SBML_DOTpSBML_DOT__peg_._316) | -
manganese transport in via proton symport | Mn2+ [extracellular] + H+ [extracellular] -> Mn2+ [cytosol] + H+ [cytosol] | several | 2.A.55.-.- | 1597__SBML_DOTpSBML_DOT__peg_._152 or 1597__SBML_DOTpSBML_DOT__peg_._3452 or 1597__SBML_DOTpSBML_DOT__peg_._817 | -
cobalt transport in/out via permease (no H+) | Co2+ [cytosol] <-> Co2+ [extracellular] | several | - | 1597__SBML_DOTpSBML_DOT__peg_._279 or 1597__SBML_DOTpSBML_DOT__peg_._3279 or 1597__SBML_DOTpSBML_DOT__peg_._820 | -
arsenobetaine transport in via ABC system | H2O [cytosol] + ATP [cytosol] + ARSENOBETAINE [extracellular] -> ADP [cytosol] + Phosphate [cytosol] + H+ [cytosol] + ARSENOBETAINE [cytosol] | several | - | (1597__SBML_DOTpSBML_DOT__peg_._15 or 1597__SBML_DOTpSBML_DOT__peg_._162 or 1597__SBML_DOTpSBML_DOT__peg_._2290 or 1597__SBML_DOTpSBML_DOT__peg_._298 or 1597__SBML_DOTpSBML_DOT__peg_._3391 or 1597__SBML_DOTpSBML_DOT__peg_._749) and (1597__SBML_DOTpSBML_DOT__peg_._2291 or 1597__SBML_DOTpSBML_DOT__peg_._2859 or 1597__SBML_DOTpSBML_DOT__peg_._3129 or 1597__SBML_DOTpSBML_DOT__peg_._3397 or 1597__SBML_DOTpSBML_DOT__peg_._3398 or 1597__SBML_DOTpSBML_DOT__peg_._750) and (1597__SBML_DOTpSBML_DOT__peg_._2292 or 1597__SBML_DOTpSBML_DOT__peg_._2859 or 1597__SBML_DOTpSBML_DOT__peg_._3129 or 1597__SBML_DOTpSBML_DOT__peg_._3397 or 1597__SBML_DOTpSBML_DOT__peg_._3398 or 1597__SBML_DOTpSBML_DOT__peg_._750) | -
L-methionine S-oxide transport via ABC system | H2O [cytosol] + ATP [cytosol] + L-Methionine S-oxide [extracellular] -> ADP [cytosol] + Phosphate [cytosol] + H+ [cytosol] + L-Methionine S-oxide [cytosol] | several | - | (1597__SBML_DOTpSBML_DOT__peg_._3313 or 1597__SBML_DOTpSBML_DOT__peg_._3316 or 1597__SBML_DOTpSBML_DOT__peg_._473) and 1597__SBML_DOTpSBML_DOT__peg_._3318 | -
Mercury (Hg+2) ABC transporter | H2O [cytosol] + ATP [cytosol] + Hg2+ [cytosol] -> ADP [cytosol] + Phosphate [cytosol] + H+ [cytosol] + Hg2+ [extracellular] | several | - | 1597__SBML_DOTpSBML_DOT__peg_._1459 or 1597__SBML_DOTpSBML_DOT__peg_._1769 or 1597__SBML_DOTpSBML_DOT__peg_._2403 | -
oligopeptide-transporting ATPase | H2O [cytosol] + ATP [cytosol] + Ala-Leu [extracellular] -> ADP [cytosol] + Phosphate [cytosol] + H+ [cytosol] + Ala-Leu [cytosol] | several | 3.6.3.23, 3.A.1.5.- | (1597__SBML_DOTpSBML_DOT__peg_._1251 or 1597__SBML_DOTpSBML_DOT__peg_._3497 or 1597__SBML_DOTpSBML_DOT__peg_._699) or (1597__SBML_DOTpSBML_DOT__peg_._1249 or 1597__SBML_DOTpSBML_DOT__peg_._3494 or 1597__SBML_DOTpSBML_DOT__peg_._697) or (1597__SBML_DOTpSBML_DOT__peg_._1252 or 1597__SBML_DOTpSBML_DOT__peg_._3496 or 1597__SBML_DOTpSBML_DOT__peg_._698) or (1597__SBML_DOTpSBML_DOT__peg_._1248 or 1597__SBML_DOTpSBML_DOT__peg_._2152 or 1597__SBML_DOTpSBML_DOT__peg_._2330 or 1597__SBML_DOTpSBML_DOT__peg_._3263 or 1597__SBML_DOTpSBML_DOT__peg_._3347 or 1597__SBML_DOTpSBML_DOT__peg_._695) | -
cysteate transport via ABC system | H2O [cytosol] + ATP [cytosol] + L-Cysteate [extracellular] -> ADP [cytosol] + Phosphate [cytosol] + H+ [cytosol] + L-Cysteate [cytosol] | several | - | 1597__SBML_DOTpSBML_DOT__peg_._107 | -
oligopeptide-transporting ATPase | H2O [cytosol] + ATP [cytosol] + gly-asp-L [extracellular] -> ADP [cytosol] + Phosphate [cytosol] + H+ [cytosol] + gly-asp-L [cytosol] | several | 3.6.3.23 | (1597__SBML_DOTpSBML_DOT__peg_._1251 or 1597__SBML_DOTpSBML_DOT__peg_._3497 or 1597__SBML_DOTpSBML_DOT__peg_._699) or (1597__SBML_DOTpSBML_DOT__peg_._1249 or 1597__SBML_DOTpSBML_DOT__peg_._3494 or 1597__SBML_DOTpSBML_DOT__peg_._697) or (1597__SBML_DOTpSBML_DOT__peg_._1252 or 1597__SBML_DOTpSBML_DOT__peg_._3496 or 1597__SBML_DOTpSBML_DOT__peg_._698) or (1597__SBML_DOTpSBML_DOT__peg_._1248 or 1597__SBML_DOTpSBML_DOT__peg_._2152 or 1597__SBML_DOTpSBML_DOT__peg_._2330 or 1597__SBML_DOTpSBML_DOT__peg_._3263 or 1597__SBML_DOTpSBML_DOT__peg_._3347 or 1597__SBML_DOTpSBML_DOT__peg_._695) | -
MOPS transport via ABC system | H2O [cytosol] + ATP [cytosol] + MOPS [extracellular] -> ADP [cytosol] + Phosphate [cytosol] + H+ [cytosol] + MOPS [cytosol] | several | - | 1597__SBML_DOTpSBML_DOT__peg_._107 | -
cytochrome oxidase bd (menaquinol-8: 2 protons) | 0.5 O2 [cytosol] + 2 H+ [cytosol] + Menaquinol 8 [cytosol] -> H2O [cytosol] + 2 H+ [extracellular] + Menaquinone 8 [cytosol] | several | - | (1597__SBML_DOTpSBML_DOT__peg_._2231 or 1597__SBML_DOTpSBML_DOT__peg_._841 or 1597__SBML_DOTpSBML_DOT__peg_._842) or (1597__SBML_DOTpSBML_DOT__peg_._2232 or 1597__SBML_DOTpSBML_DOT__peg_._841 or 1597__SBML_DOTpSBML_DOT__peg_._842) | -
Crotono-betaine ABC transport | H2O [cytosol] + ATP [cytosol] + crotonobetaine [extracellular] -> ADP [cytosol] + Phosphate [cytosol] + H+ [cytosol] + crotonobetaine [cytosol] | several | - | (1597__SBML_DOTpSBML_DOT__peg_._15 or 1597__SBML_DOTpSBML_DOT__peg_._162 or 1597__SBML_DOTpSBML_DOT__peg_._2290 or 1597__SBML_DOTpSBML_DOT__peg_._298 or 1597__SBML_DOTpSBML_DOT__peg_._3391 or 1597__SBML_DOTpSBML_DOT__peg_._749) and (1597__SBML_DOTpSBML_DOT__peg_._2291 or 1597__SBML_DOTpSBML_DOT__peg_._2859 or 1597__SBML_DOTpSBML_DOT__peg_._3129 or 1597__SBML_DOTpSBML_DOT__peg_._3397 or 1597__SBML_DOTpSBML_DOT__peg_._3398 or 1597__SBML_DOTpSBML_DOT__peg_._750) and (1597__SBML_DOTpSBML_DOT__peg_._2292 or 1597__SBML_DOTpSBML_DOT__peg_._2859 or 1597__SBML_DOTpSBML_DOT__peg_._3129 or 1597__SBML_DOTpSBML_DOT__peg_._3397 or 1597__SBML_DOTpSBML_DOT__peg_._3398 or 1597__SBML_DOTpSBML_DOT__peg_._750) | -
sulfoacetate transport via ABC system | H2O [cytosol] + ATP [cytosol] + Sulfoacetate [extracellular] -> ADP [cytosol] + Phosphate [cytosol] + H+ [cytosol] + Sulfoacetate [cytosol] | several | - | 1597__SBML_DOTpSBML_DOT__peg_._107 | -
Dipeptide transport via ABC system (gly-pro-L) | H2O [cytosol] + ATP [cytosol] + gly-pro-L [extracellular] -> ADP [cytosol] + Phosphate [cytosol] + H+ [cytosol] + gly-pro-L [cytosol] | several | 3.A.1.5.- | (1597__SBML_DOTpSBML_DOT__peg_._1251 or 1597__SBML_DOTpSBML_DOT__peg_._3497 or 1597__SBML_DOTpSBML_DOT__peg_._699) or (1597__SBML_DOTpSBML_DOT__peg_._1249 or 1597__SBML_DOTpSBML_DOT__peg_._3494 or 1597__SBML_DOTpSBML_DOT__peg_._697) or (1597__SBML_DOTpSBML_DOT__peg_._1252 or 1597__SBML_DOTpSBML_DOT__peg_._3496 or 1597__SBML_DOTpSBML_DOT__peg_._698) or (1597__SBML_DOTpSBML_DOT__peg_._1248 or 1597__SBML_DOTpSBML_DOT__peg_._2152 or 1597__SBML_DOTpSBML_DOT__peg_._2330 or 1597__SBML_DOTpSBML_DOT__peg_._3263 or 1597__SBML_DOTpSBML_DOT__peg_._3347 or 1597__SBML_DOTpSBML_DOT__peg_._695) | -
maltohexaose transport via ABC system | H2O [cytosol] + ATP [cytosol] + Maltohexaose [extracellular] -> ADP [cytosol] + Phosphate [cytosol] + H+ [cytosol] + Maltohexaose [cytosol] | several | - | 1597__SBML_DOTpSBML_DOT__peg_._2805 | -
Gly-Leu ABC transporters | H2O [cytosol] + ATP [cytosol] + Gly-Leu [extracellular] -> ADP [cytosol] + Phosphate [cytosol] + H+ [cytosol] + Gly-Leu [cytosol] | several | 3.A.1.5.- | (1597__SBML_DOTpSBML_DOT__peg_._1251 or 1597__SBML_DOTpSBML_DOT__peg_._3497 or 1597__SBML_DOTpSBML_DOT__peg_._699) or (1597__SBML_DOTpSBML_DOT__peg_._1249 or 1597__SBML_DOTpSBML_DOT__peg_._3494 or 1597__SBML_DOTpSBML_DOT__peg_._697) or (1597__SBML_DOTpSBML_DOT__peg_._1252 or 1597__SBML_DOTpSBML_DOT__peg_._3496 or 1597__SBML_DOTpSBML_DOT__peg_._698) or (1597__SBML_DOTpSBML_DOT__peg_._1248 or 1597__SBML_DOTpSBML_DOT__peg_._2152 or 1597__SBML_DOTpSBML_DOT__peg_._2330 or 1597__SBML_DOTpSBML_DOT__peg_._3263 or 1597__SBML_DOTpSBML_DOT__peg_._3347 or 1597__SBML_DOTpSBML_DOT__peg_._695) | -
ABC-type manganese permease complex | H2O [cytosol] + ATP [cytosol] + Mn2+ [extracellular] -> ADP [cytosol] + Phosphate [cytosol] + Mn2+ [cytosol] + H+ [cytosol] | several | 3.6.3.35, 3.A.1.15.-, 7.2.2.c | 1597__SBML_DOTpSBML_DOT__peg_._141 and 1597__SBML_DOTpSBML_DOT__peg_._142 and 1597__SBML_DOTpSBML_DOT__peg_._143 | -
O2 transport via diffusion | O2 [extracellular] <-> O2 [cytosol] | several | - | - | -
Dipeptide transport via ABC system (gly-glu) | H2O [cytosol] + ATP [cytosol] + gly-glu-L [extracellular] -> ADP [cytosol] + Phosphate [cytosol] + H+ [cytosol] + gly-glu-L [cytosol] | several | - | (1597__SBML_DOTpSBML_DOT__peg_._1251 or 1597__SBML_DOTpSBML_DOT__peg_._3497 or 1597__SBML_DOTpSBML_DOT__peg_._699) or (1597__SBML_DOTpSBML_DOT__peg_._1249 or 1597__SBML_DOTpSBML_DOT__peg_._3494 or 1597__SBML_DOTpSBML_DOT__peg_._697) or (1597__SBML_DOTpSBML_DOT__peg_._1252 or 1597__SBML_DOTpSBML_DOT__peg_._3496 or 1597__SBML_DOTpSBML_DOT__peg_._698) or (1597__SBML_DOTpSBML_DOT__peg_._1248 or 1597__SBML_DOTpSBML_DOT__peg_._2152 or 1597__SBML_DOTpSBML_DOT__peg_._2330 or 1597__SBML_DOTpSBML_DOT__peg_._3263 or 1597__SBML_DOTpSBML_DOT__peg_._3347 or 1597__SBML_DOTpSBML_DOT__peg_._695) | -
methanesulfonate transport via ABC system | H2O [cytosol] + ATP [cytosol] + methanesulfonate [extracellular] -> ADP [cytosol] + Phosphate [cytosol] + H+ [cytosol] + methanesulfonate [cytosol] | several | - | 1597__SBML_DOTpSBML_DOT__peg_._107 | -
oligopeptide-transporting ATPase | H2O [cytosol] + ATP [cytosol] + Ala-Gln [extracellular] -> ADP [cytosol] + Phosphate [cytosol] + H+ [cytosol] + Ala-Gln [cytosol] | several | 3.6.3.23, 3.A.1.5.- | (1597__SBML_DOTpSBML_DOT__peg_._1251 or 1597__SBML_DOTpSBML_DOT__peg_._3497 or 1597__SBML_DOTpSBML_DOT__peg_._699) or (1597__SBML_DOTpSBML_DOT__peg_._1249 or 1597__SBML_DOTpSBML_DOT__peg_._3494 or 1597__SBML_DOTpSBML_DOT__peg_._697) or (1597__SBML_DOTpSBML_DOT__peg_._1252 or 1597__SBML_DOTpSBML_DOT__peg_._3496 or 1597__SBML_DOTpSBML_DOT__peg_._698) or (1597__SBML_DOTpSBML_DOT__peg_._1248 or 1597__SBML_DOTpSBML_DOT__peg_._2152 or 1597__SBML_DOTpSBML_DOT__peg_._2330 or 1597__SBML_DOTpSBML_DOT__peg_._3263 or 1597__SBML_DOTpSBML_DOT__peg_._3347 or 1597__SBML_DOTpSBML_DOT__peg_._695) | -
Uracil permease | H+ [extracellular] + Uracil [extracellular] <-> H+ [cytosol] + Uracil [cytosol] | several | 2.A.40.-.- | 1597__SBML_DOTpSBML_DOT__peg_._1093 | -
ATP phosphohydrolase (polar-amino-acid-importing) | H2O [cytosol] + ATP [cytosol] + L-Glutamine [extracellular] -> ADP [cytosol] + Phosphate [cytosol] + L-Glutamine [cytosol] + H+ [cytosol] | several | 3.6.3.21, 7.4.2.1 | 1597__SBML_DOTpSBML_DOT__peg_._1512 or 1597__SBML_DOTpSBML_DOT__peg_._2695 | -
Dipeptide transport via ABC system (met-ala) | H2O [cytosol] + ATP [cytosol] + met-L-ala-L [extracellular] -> ADP [cytosol] + Phosphate [cytosol] + H+ [cytosol] + met-L-ala-L [cytosol] | several | 3.A.1.5.- | (1597__SBML_DOTpSBML_DOT__peg_._1251 or 1597__SBML_DOTpSBML_DOT__peg_._3497 or 1597__SBML_DOTpSBML_DOT__peg_._699) or (1597__SBML_DOTpSBML_DOT__peg_._1249 or 1597__SBML_DOTpSBML_DOT__peg_._3494 or 1597__SBML_DOTpSBML_DOT__peg_._697) or (1597__SBML_DOTpSBML_DOT__peg_._1252 or 1597__SBML_DOTpSBML_DOT__peg_._3496 or 1597__SBML_DOTpSBML_DOT__peg_._698) or (1597__SBML_DOTpSBML_DOT__peg_._1248 or 1597__SBML_DOTpSBML_DOT__peg_._2152 or 1597__SBML_DOTpSBML_DOT__peg_._2330 or 1597__SBML_DOTpSBML_DOT__peg_._3263 or 1597__SBML_DOTpSBML_DOT__peg_._3347 or 1597__SBML_DOTpSBML_DOT__peg_._695) | -
Dipeptide transport via ABC system (gly-asn) | H2O [cytosol] + ATP [cytosol] + gly-asn-L [extracellular] -> ADP [cytosol] + Phosphate [cytosol] + H+ [cytosol] + gly-asn-L [cytosol] | several | 3.A.1.5.- | (1597__SBML_DOTpSBML_DOT__peg_._1251 or 1597__SBML_DOTpSBML_DOT__peg_._3497 or 1597__SBML_DOTpSBML_DOT__peg_._699) or (1597__SBML_DOTpSBML_DOT__peg_._1249 or 1597__SBML_DOTpSBML_DOT__peg_._3494 or 1597__SBML_DOTpSBML_DOT__peg_._697) or (1597__SBML_DOTpSBML_DOT__peg_._1252 or 1597__SBML_DOTpSBML_DOT__peg_._3496 or 1597__SBML_DOTpSBML_DOT__peg_._698) or (1597__SBML_DOTpSBML_DOT__peg_._1248 or 1597__SBML_DOTpSBML_DOT__peg_._2152 or 1597__SBML_DOTpSBML_DOT__peg_._2330 or 1597__SBML_DOTpSBML_DOT__peg_._3263 or 1597__SBML_DOTpSBML_DOT__peg_._3347 or 1597__SBML_DOTpSBML_DOT__peg_._695) | -
Potassium uptake | K+ [extracellular] <-> K+ [cytosol] | several | 1.A.1.-.- | 1597__SBML_DOTpSBML_DOT__peg_._1700 | -
oligopeptide-transporting ATPase | H2O [cytosol] + ATP [cytosol] + Ala-His [extracellular] -> ADP [cytosol] + Phosphate [cytosol] + H+ [cytosol] + Ala-His [cytosol] | several | 3.6.3.23, 3.A.1.5.- | (1597__SBML_DOTpSBML_DOT__peg_._1251 or 1597__SBML_DOTpSBML_DOT__peg_._3497 or 1597__SBML_DOTpSBML_DOT__peg_._699) or (1597__SBML_DOTpSBML_DOT__peg_._1249 or 1597__SBML_DOTpSBML_DOT__peg_._3494 or 1597__SBML_DOTpSBML_DOT__peg_._697) or (1597__SBML_DOTpSBML_DOT__peg_._1252 or 1597__SBML_DOTpSBML_DOT__peg_._3496 or 1597__SBML_DOTpSBML_DOT__peg_._698) or (1597__SBML_DOTpSBML_DOT__peg_._1248 or 1597__SBML_DOTpSBML_DOT__peg_._2152 or 1597__SBML_DOTpSBML_DOT__peg_._2330 or 1597__SBML_DOTpSBML_DOT__peg_._3263 or 1597__SBML_DOTpSBML_DOT__peg_._3347 or 1597__SBML_DOTpSBML_DOT__peg_._695) | -
thiamine transport via ABC system | H2O [cytosol] + ATP [cytosol] + Thiamin [extracellular] -> ADP [cytosol] + Phosphate [cytosol] + H+ [cytosol] + Thiamin [cytosol] | several | 7.6.2.p | 1597__SBML_DOTpSBML_DOT__peg_._2324 and 1597__SBML_DOTpSBML_DOT__peg_._2325 | -
Myo-inositol transporter 1 | H+ [extracellular] + L-Inositol [extracellular] <-> H+ [cytosol] + L-Inositol [cytosol] | several | - | 1597__SBML_DOTpSBML_DOT__peg_._2417 or 1597__SBML_DOTpSBML_DOT__peg_._2600 | -
CO2 transporter via diffusion | CO2 [extracellular] <-> CO2 [cytosol] | several | - | - | -
calcium transport in/out via proton antiporter | Ca2+ [extracellular] + H+ [cytosol] -> Ca2+ [cytosol] + H+ [extracellular] | several | 2.A.19.-.- | - | -
L-valine transport in via proton symport | H+ [extracellular] + L-Valine [extracellular] -> H+ [cytosol] + L-Valine [cytosol] | several | - | - | -
chlorideion transport out via diffusion | Cl- [extracellular] -> Cl- [cytosol] | several | - | - | -
L-tryptophan transport in via proton symport | L-Tryptophan [extracellular] + H+ [extracellular] -> L-Tryptophan [cytosol] + H+ [cytosol] | several | 2.A.3.1.- | - | -
sulfate transport in via proton symport | Sulfate [extracellular] + H+ [extracellular] -> Sulfate [cytosol] + H+ [cytosol] | several | 2.A.53.-.- | - | -
folate transport via proton simport | H+ [extracellular] + Folate [extracellular] -> H+ [cytosol] + Folate [cytosol] | several | - | - | -
spermidine transport via ABC system | H2O [cytosol] + ATP [cytosol] + Spermidine [extracellular] -> ADP [cytosol] + Phosphate [cytosol] + H+ [cytosol] + Spermidine [cytosol] | several | 3.6.3.31 | - | -
Octadecanoate transport via proton symport | H+ [extracellular] + ocdca [extracellular] -> H+ [cytosol] + ocdca [cytosol] | several | - | - | -
Branched chain amino acid:H+ symporter (Isoleucine) | H+ [extracellular] + L-Isoleucine [extracellular] -> H+ [cytosol] + L-Isoleucine [cytosol] | several | - | - | -
NMN permease | Nicotinamide ribonucleotide [extracellular] -> Nicotinamide ribonucleotide [cytosol] | several | - | - | -
NADH dehydrogenase (demethylmenaquinone-8 & 2.8 protons) | NAD [cytosol] + 2.8 H+ [extracellular] + 2-Demethylmenaquinol 8 [cytosol] -> NADH [cytosol] + 3.8 H+ [cytosol] + 2-Demethylmenaquinone 8 [cytosol] | several | 1.6.5.3 | - | -
Heme transport via ABC system | H2O [cytosol] + ATP [cytosol] + Heme [extracellular] -> ADP [cytosol] + Phosphate [cytosol] + Heme [cytosol] + H+ [cytosol] | several | - | - | -
ARGt2 | L-Arginine [extracellular] + H+ [extracellular] -> L-Arginine [cytosol] + H+ [cytosol] | several | - | - | -
Pantothenate sodium symporter | PAN [extracellular] + Na+ [extracellular] -> PAN [cytosol] + Na+ [cytosol] | several | - | - | -
Menaquinone transport | Menaquinone 7 [extracellular] -> Menaquinone 7 [cytosol] | several | - | - | -
Copper transport via ABC system | H2O [cytosol] + ATP [cytosol] + Cu2+ [extracellular] -> ADP [cytosol] + Phosphate [cytosol] + Cu2+ [cytosol] + H+ [cytosol] | several | - | 1597__SBML_DOTpSBML_DOT__peg_._1459 or 1597__SBML_DOTpSBML_DOT__peg_._1769 or 1597__SBML_DOTpSBML_DOT__peg_._2403 | -
Copper-transporting ATPase | H2O [cytosol] + ATP [cytosol] + Cu2+ [cytosol] -> ADP [cytosol] + Phosphate [cytosol] + Cu2+ [extracellular] + H+ [cytosol] | several | 3.6.3.-, 3.6.3.4, 3.A.3.-.- | 1597__SBML_DOTpSBML_DOT__peg_._1459 or 1597__SBML_DOTpSBML_DOT__peg_._1769 or 1597__SBML_DOTpSBML_DOT__peg_._2403 | -
Mg2+-importing ATPase | H2O [cytosol] + ATP [cytosol] + Mg [extracellular] -> ADP [cytosol] + Phosphate [cytosol] + H+ [cytosol] + Mg [cytosol] | several | 3.6.3.2, 7.2.2.m | - | -
magnesium transport in/out via permease (no H+) | Mg [cytosol] <-> Mg [extracellular] | several | 1.A.35.-.- | 1597__SBML_DOTpSBML_DOT__peg_._279 or 1597__SBML_DOTpSBML_DOT__peg_._3279 or 1597__SBML_DOTpSBML_DOT__peg_._820 | -
monosaccharide-transporting ATPase | H2O [cytosol] + ATP [cytosol] + D-Ribose [extracellular] -> ADP [cytosol] + Phosphate [cytosol] + H+ [cytosol] + D-Ribose [cytosol] | several | 3.6.3.17 | 1597__SBML_DOTpSBML_DOT__peg_._2307 and 1597__SBML_DOTpSBML_DOT__peg_._2308 and 1597__SBML_DOTpSBML_DOT__peg_._2309 | -
D-ribose transport out via ABC system | H2O [cytosol] + ATP [cytosol] + D-Ribose [cytosol] -> ADP [cytosol] + Phosphate [cytosol] + H+ [cytosol] + D-Ribose [extracellular] | several | 3.A.1.2.- | 1597__SBML_DOTpSBML_DOT__peg_._2307 and 1597__SBML_DOTpSBML_DOT__peg_._2308 and 1597__SBML_DOTpSBML_DOT__peg_._2309 | -